121114_Recon2betaRecon (opencobra/cobratoolbox): Keratan sulfate degradation
Organism: Homo sapiens
75 reactions and 11 genes.

- H2O + keratan sulfate I -> L-fucose + keratan sulfate I, degradation product 1 in the extracellular space. alpha-fucosidase, extracellular (EC 3.2.1.51), encoded by FUCA2. PMID 10460218, 11389735, 12604617, 2317201.
- H2O + keratan sulfate I -> L-fucose + keratan sulfate I, degradation product 1 in the lysosome. alpha-fucosidase, lysosomal (EC 3.2.1.51), encoded by FUCA1. PMID 11870229, 1769200, 2803312, 2983333.
- H2O + keratan sulfate I, degradation product 1 -> protein-linked asparagine residue (N-glycosylation site) + keratan sulfate I, degradation product 2 in the lysosome. glycosylasparaginase, lysosomal (EC 3.5.1.26), encoded by AGA. PMID 1703489, 2401370, 8002961.
- H2O + keratan sulfate I, degradation product 2 -> N-acetyl-D-glucosamine + keratan sulfate I, degradation product 3 in the lysosome. endo-beta-N-acetylglucosaminidase, lysosomal (EC 3.2.1.96), no gene assigned.
- H2O + keratan sulfate I, degradation product 3 -> N-acetylneuraminate + keratan sulfate I, degradation product 4 in the lysosome. sialidase, lysosomal (EC 3.2.1.18), encoded by (CTSA) and (GLB1) and (GALNS) and (NEU1). PMID 11550799, 1755850, 1794986, 1953646, 2111707, 3143362, 39554, 7213753, 7575473, 8985184, 9020182, 9054950.
- H2O + keratan sulfate I, degradation product 4 <-> H+ + sulfate + keratan sulfate I, degradation product 5 in the lysosome. galactose-6-sulfate sulfatase, lysosomal (EC 3.1.6.4), encoded by (CTSA) and (GLB1) and (GALNS) and (NEU1). PMID 11550799, 1755850, 1794986, 1953646, 2111707, 3143362, 39554, 7213753, 7575473, 8985184, 9020182, 9054950.
- 2 H2O + keratan sulfate I, degradation product 5 -> 2 D-galactose + keratan sulfate I, degradation product 6 in the lysosome. beta-galactosidase, lysosomal (EC 3.2.1.23), encoded by (CTSA) and (GLB1) and (GALNS) and (NEU1) or (CTSA) and (GLB1). PMID 11550799, 1755850, 1794986, 1953646, 2111707, 3143362, 39554, 7213753, 7575473, 8985184, 9020182, 9054950.
- 3 H2O + keratan sulfate I, degradation product 6 -> H+ + 2 N-acetyl-D-glucosamine + sulfate + keratan sulfate I, degradation product 8 in the lysosome. beta-N-acetylhexosaminidase A, lysosomal, encoded by (HEXA) or (HEXA and HEXB). PMID 10336991, 11707436, 12706724, 8993162. Note that this reaction is specific to beta-N-acetylhexosaminidase A and cannot be catalyzed by beta-N-acetylhexosaminidase B (or presumably beta-N-acetylhexosaminidase S). This is also a lumped reaction, representing the cleavage of GalNAc4S or GalNAc6S and N-acetylgalactosamine 4-sulfatase or 6-sulfatase. NCD
- H2O + keratan sulfate I, degradation product 8 -> D-galactose + keratan sulfate I, degradation product 9 in the lysosome. beta-galactosidase, lysosomal (EC 3.2.1.23), encoded by (CTSA) and (GLB1) and (GALNS) and (NEU1) or (CTSA) and (GLB1). PMID 11550799, 1755850, 1794986, 1953646, 2111707, 3143362, 39554, 7213753, 7575473, 8985184, 9020182, 9054950.
- 2 H2O + keratan sulfate I, degradation product 9 -> H+ + N-acetyl-D-glucosamine + sulfate + keratan sulfate I, degradation product 11 in the lysosome. beta-N-acetylhexosaminidase A, lysosomal, encoded by (HEXA) or (HEXA and HEXB). PMID 10336991, 11707436, 12706724, 8993162. Note that this reaction is specific to beta-N-acetylhexosaminidase A and cannot be catalyzed by beta-N-acetylhexosaminidase B (or presumably beta-N-acetylhexosaminidase S). This is also a lumped reaction, representing the cleavage of GalNAc4S or GalNAc6S and N-acetylgalactosamine 4-sulfatase or 6-sulfatase. NCD
- H2O + keratan sulfate I, degradation product 11 -> D-galactose + keratan sulfate I, degradation product 12 in the lysosome. beta-galactosidase, lysosomal (EC 3.2.1.23), encoded by (CTSA) and (GLB1) and (GALNS) and (NEU1) or (CTSA) and (GLB1). PMID 11550799, 1755850, 1794986, 1953646, 2111707, 3143362, 39554, 7213753, 7575473, 8985184, 9020182, 9054950.
- 2 H2O + keratan sulfate I, degradation product 12 -> H+ + N-acetyl-D-glucosamine + sulfate + keratan sulfate I, degradation product 14 in the lysosome. beta-N-acetylhexosaminidase A, lysosomal, encoded by (HEXA) or (HEXA and HEXB). PMID 10336991, 11707436, 12706724, 8993162. Note that this reaction is specific to beta-N-acetylhexosaminidase A and cannot be catalyzed by beta-N-acetylhexosaminidase B (or presumably beta-N-acetylhexosaminidase S). This is also a lumped reaction, representing the cleavage of GalNAc4S or GalNAc6S and N-acetylgalactosamine 4-sulfatase or 6-sulfatase. NCD
- H2O + keratan sulfate I, degradation product 14 -> D-galactose + keratan sulfate I, degradation product 15 in the lysosome. beta-galactosidase, lysosomal (EC 3.2.1.23), encoded by (CTSA) and (GLB1) and (GALNS) and (NEU1) or (CTSA) and (GLB1). PMID 11550799, 1755850, 1794986, 1953646, 2111707, 3143362, 39554, 7213753, 7575473, 8985184, 9020182, 9054950.
- 2 H2O + keratan sulfate I, degradation product 15 -> H+ + N-acetyl-D-glucosamine + sulfate + keratan sulfate I, degradation product 17 in the lysosome. beta-N-acetylhexosaminidase A, lysosomal, encoded by (HEXA) or (HEXA and HEXB). PMID 10336991, 11707436, 12706724, 8993162. Note that this reaction is specific to beta-N-acetylhexosaminidase A and cannot be catalyzed by beta-N-acetylhexosaminidase B (or presumably beta-N-acetylhexosaminidase S). This is also a lumped reaction, representing the cleavage of GalNAc4S or GalNAc6S and N-acetylgalactosamine 4-sulfatase or 6-sulfatase. NCD
- H2O + keratan sulfate I, degradation product 17 -> D-galactose + keratan sulfate I, degradation product 18 in the lysosome. beta-galactosidase, lysosomal (EC 3.2.1.23), encoded by (CTSA) and (GLB1) and (GALNS) and (NEU1) or (CTSA) and (GLB1). PMID 11550799, 1755850, 1794986, 1953646, 2111707, 3143362, 39554, 7213753, 7575473, 8985184, 9020182, 9054950.
- 2 H2O + keratan sulfate I, degradation product 18 -> H+ + N-acetyl-D-glucosamine + sulfate + keratan sulfate I, degradation product 20 in the lysosome. beta-N-acetylhexosaminidase A, lysosomal, encoded by (HEXA) or (HEXA and HEXB). PMID 10336991, 11707436, 12706724, 8993162. Note that this reaction is specific to beta-N-acetylhexosaminidase A and cannot be catalyzed by beta-N-acetylhexosaminidase B (or presumably beta-N-acetylhexosaminidase S). This is also a lumped reaction, representing the cleavage of GalNAc4S or GalNAc6S and N-acetylgalactosamine 4-sulfatase or 6-sulfatase. NCD
- H2O + keratan sulfate I, degradation product 20 -> D-galactose + keratan sulfate I, degradation product 21 in the lysosome. beta-galactosidase, lysosomal (EC 3.2.1.23), encoded by (CTSA) and (GLB1) and (GALNS) and (NEU1) or (CTSA) and (GLB1). PMID 11550799, 1755850, 1794986, 1953646, 2111707, 3143362, 39554, 7213753, 7575473, 8985184, 9020182, 9054950.
- 2 H2O + keratan sulfate I, degradation product 21 -> H+ + N-acetyl-D-glucosamine + sulfate + keratan sulfate I, degradation product 23 in the lysosome. beta-N-acetylhexosaminidase A, lysosomal, encoded by (HEXA) or (HEXA and HEXB). PMID 10336991, 11707436, 12706724, 8993162. Note that this reaction is specific to beta-N-acetylhexosaminidase A and cannot be catalyzed by beta-N-acetylhexosaminidase B (or presumably beta-N-acetylhexosaminidase S). This is also a lumped reaction, representing the cleavage of GalNAc4S or GalNAc6S and N-acetylgalactosamine 4-sulfatase or 6-sulfatase. NCD
- H2O + keratan sulfate I, degradation product 23 -> D-galactose + keratan sulfate I, degradation product 24 in the lysosome. beta-galactosidase, lysosomal (EC 3.2.1.23), encoded by (CTSA) and (GLB1) and (GALNS) and (NEU1) or (CTSA) and (GLB1). PMID 11550799, 1755850, 1794986, 1953646, 2111707, 3143362, 39554, 7213753, 7575473, 8985184, 9020182, 9054950.
- 2 H2O + keratan sulfate I, degradation product 24 -> H+ + N-acetyl-D-glucosamine + sulfate + keratan sulfate I, degradation product 26 in the lysosome. beta-N-acetylhexosaminidase A, lysosomal, encoded by (HEXA) or (HEXA and HEXB). PMID 10336991, 11707436, 12706724, 8993162. Note that this reaction is specific to beta-N-acetylhexosaminidase A and cannot be catalyzed by beta-N-acetylhexosaminidase B (or presumably beta-N-acetylhexosaminidase S). This is also a lumped reaction, representing the cleavage of GalNAc4S or GalNAc6S and N-acetylgalactosamine 4-sulfatase or 6-sulfatase. NCD
- H2O + keratan sulfate I, degradation product 26 -> D-galactose + keratan sulfate I, degradation product 27 in the lysosome. beta-galactosidase, lysosomal (EC 3.2.1.23), encoded by (CTSA) and (GLB1) and (GALNS) and (NEU1) or (CTSA) and (GLB1). PMID 11550799, 1755850, 1794986, 1953646, 2111707, 3143362, 39554, 7213753, 7575473, 8985184, 9020182, 9054950.
- 2 H2O + keratan sulfate I, degradation product 27 -> H+ + N-acetyl-D-glucosamine + sulfate + keratan sulfate I, degradation product 29 in the lysosome. beta-N-acetylhexosaminidase A, lysosomal, encoded by (HEXA) or (HEXA and HEXB). PMID 10336991, 11707436, 12706724, 8993162. Note that this reaction is specific to beta-N-acetylhexosaminidase A and cannot be catalyzed by beta-N-acetylhexosaminidase B (or presumably beta-N-acetylhexosaminidase S). This is also a lumped reaction, representing the cleavage of GalNAc4S or GalNAc6S and N-acetylgalactosamine 4-sulfatase or 6-sulfatase. NCD
- H2O + keratan sulfate I, degradation product 29 -> D-galactose + keratan sulfate I, degradation product 30 in the lysosome. beta-galactosidase, lysosomal (EC 3.2.1.23), encoded by (CTSA) and (GLB1) and (GALNS) and (NEU1) or (CTSA) and (GLB1). PMID 11550799, 1755850, 1794986, 1953646, 2111707, 3143362, 39554, 7213753, 7575473, 8985184, 9020182, 9054950.
- 2 H2O + keratan sulfate I, degradation product 30 -> H+ + N-acetyl-D-glucosamine + sulfate + keratan sulfate I, degradation product 32 in the lysosome. beta-N-acetylhexosaminidase A, lysosomal, encoded by (HEXA) or (HEXA and HEXB). PMID 10336991, 11707436, 12706724, 8993162. Note that this reaction is specific to beta-N-acetylhexosaminidase A and cannot be catalyzed by beta-N-acetylhexosaminidase B (or presumably beta-N-acetylhexosaminidase S). This is also a lumped reaction, representing the cleavage of GalNAc4S or GalNAc6S and N-acetylgalactosamine 4-sulfatase or 6-sulfatase. NCD
- H2O + keratan sulfate I, degradation product 32 -> D-galactose + keratan sulfate I, degradation product 33 in the lysosome. beta-galactosidase, lysosomal (EC 3.2.1.23), encoded by (CTSA) and (GLB1) and (GALNS) and (NEU1) or (CTSA) and (GLB1). PMID 11550799, 1755850, 1794986, 1953646, 2111707, 3143362, 39554, 7213753, 7575473, 8985184, 9020182, 9054950.
- 2 H2O + keratan sulfate I, degradation product 33 -> H+ + N-acetyl-D-glucosamine + sulfate + keratan sulfate I, degradation product 35 in the lysosome. beta-N-acetylhexosaminidase A, lysosomal, encoded by (HEXA) or (HEXA and HEXB). PMID 10336991, 11707436, 12706724, 8993162. Note that this reaction is specific to beta-N-acetylhexosaminidase A and cannot be catalyzed by beta-N-acetylhexosaminidase B (or presumably beta-N-acetylhexosaminidase S). This is also a lumped reaction, representing the cleavage of GalNAc4S or GalNAc6S and N-acetylgalactosamine 4-sulfatase or 6-sulfatase. NCD
- H2O + keratan sulfate I, degradation product 35 -> D-galactose + keratan sulfate I, degradation product 36 in the lysosome. beta-galactosidase, lysosomal (EC 3.2.1.23), encoded by (CTSA) and (GLB1) and (GALNS) and (NEU1) or (CTSA) and (GLB1). PMID 11550799, 1755850, 1794986, 1953646, 2111707, 3143362, 39554, 7213753, 7575473, 8985184, 9020182, 9054950.
- 2 H2O + keratan sulfate I, degradation product 36 -> H+ + N-acetyl-D-glucosamine + sulfate + keratan sulfate I, degradation product 38 in the lysosome. beta-N-acetylhexosaminidase A, lysosomal, encoded by (HEXA) or (HEXA and HEXB). PMID 10336991, 11707436, 12706724, 8993162. Note that this reaction is specific to beta-N-acetylhexosaminidase A and cannot be catalyzed by beta-N-acetylhexosaminidase B (or presumably beta-N-acetylhexosaminidase S). This is also a lumped reaction, representing the cleavage of GalNAc4S or GalNAc6S and N-acetylgalactosamine 4-sulfatase or 6-sulfatase. NCD
- H2O + keratan sulfate I, degradation product 38 -> D-galactose + keratan sulfate I, degradation product 39 in the lysosome. beta-galactosidase, lysosomal (EC 3.2.1.23), encoded by (CTSA) and (GLB1) and (GALNS) and (NEU1) or (CTSA) and (GLB1). PMID 11550799, 1755850, 1794986, 1953646, 2111707, 3143362, 39554, 7213753, 7575473, 8985184, 9020182, 9054950.
- H2O + keratan sulfate I, degradation product 39 -> N-acetyl-D-glucosamine + keratan sulfate I, degradation product 40 in the lysosome. beta-N-acetylhexosaminidase, lysosomal (EC 3.2.1.52), encoded by (HEXB) or (HEXA) or (HEXA and HEXB). PMID 10336991, 11707436, 12706724, 8993162.
- H2O + keratan sulfate I, degradation product 40 -> D-galactose + keratan sulfate I, degradation product 41 in the lysosome. beta-galactosidase, lysosomal (EC 3.2.1.23), encoded by (CTSA) and (GLB1) and (GALNS) and (NEU1) or (CTSA) and (GLB1). PMID 11550799, 1755850, 1794986, 1953646, 2111707, 3143362, 39554, 7213753, 7575473, 8985184, 9020182, 9054950.
- H2O + keratan sulfate I, degradation product 41 -> (alpha-D-mannosyl)2-beta-D-mannosyl-N-acetylglucosamine + N-acetyl-D-glucosamine in the lysosome. beta-N-acetylhexosaminidase, lysosomal (EC 3.2.1.52), encoded by (HEXB) or (HEXA and HEXB) or (HEXA). PMID 10336991, 11707436, 12706724, 8993162.
- H2O + keratan sulfate I, degradation product 6 <-> H+ + sulfate + keratan sulfate I, degradation product 7 in the lysosome. N-acetylglucosamine-6-sulfatase, lysosomal (EC 3.1.6.14), encoded by GNS. PMID 3196333, 3689314, 3689315.
- 2 H2O + keratan sulfate I, degradation product 7 -> 2 N-acetyl-D-glucosamine + keratan sulfate I, degradation product 8 in the lysosome. beta-N-acetylhexosaminidase, lysosomal (EC 3.2.1.52), encoded by (HEXB) or (HEXA) or (HEXA and HEXB). PMID 10336991, 11707436, 12706724, 8993162.
- H2O + keratan sulfate I, degradation product 9 <-> H+ + sulfate + keratan sulfate I, degradation product 10 in the lysosome. N-acetylglucosamine-6-sulfatase, lysosomal (EC 3.1.6.14), encoded by GNS. PMID 3196333, 3689314, 3689315.
- H2O + keratan sulfate I, degradation product 10 -> N-acetyl-D-glucosamine + keratan sulfate I, degradation product 11 in the lysosome. beta-N-acetylhexosaminidase, lysosomal (EC 3.2.1.52), encoded by (HEXA) or (HEXA and HEXB) or (HEXB). PMID 10336991, 11707436, 12706724, 8993162.
- H2O + keratan sulfate I, degradation product 12 <-> H+ + sulfate + keratan sulfate I, degradation product 13 in the lysosome. N-acetylglucosamine-6-sulfatase, lysosomal (EC 3.1.6.14), encoded by GNS. PMID 3196333, 3689314, 3689315.
- H2O + keratan sulfate I, degradation product 13 -> N-acetyl-D-glucosamine + keratan sulfate I, degradation product 14 in the lysosome. beta-N-acetylhexosaminidase, lysosomal (EC 3.2.1.52), encoded by (HEXB) or (HEXA) or (HEXA and HEXB). PMID 10336991, 11707436, 12706724, 8993162.
- H2O + keratan sulfate I, degradation product 15 <-> H+ + sulfate + keratan sulfate I, degradation product 16 in the lysosome. N-acetylglucosamine-6-sulfatase, lysosomal (EC 3.1.6.14), encoded by GNS. PMID 3196333, 3689314, 3689315.
- H2O + keratan sulfate I, degradation product 16 -> N-acetyl-D-glucosamine + keratan sulfate I, degradation product 17 in the lysosome. beta-N-acetylhexosaminidase, lysosomal (EC 3.2.1.52), encoded by (HEXB) or (HEXA) or (HEXA and HEXB). PMID 10336991, 11707436, 12706724, 8993162.
- H2O + keratan sulfate I, degradation product 18 <-> H+ + sulfate + keratan sulfate I, degradation product 19 in the lysosome. N-acetylglucosamine-6-sulfatase, lysosomal (EC 3.1.6.14), encoded by GNS. PMID 3196333, 3689314, 3689315.
- H2O + keratan sulfate I, degradation product 19 -> N-acetyl-D-glucosamine + keratan sulfate I, degradation product 20 in the lysosome. beta-N-acetylhexosaminidase, lysosomal (EC 3.2.1.52), encoded by (HEXA and HEXB) or (HEXB) or (HEXA). PMID 10336991, 11707436, 12706724, 8993162.
- H2O + keratan sulfate I, degradation product 21 <-> H+ + sulfate + keratan sulfate I, degradation product 22 in the lysosome. N-acetylglucosamine-6-sulfatase, lysosomal (EC 3.1.6.14), encoded by GNS. PMID 3196333, 3689314, 3689315.
- H2O + keratan sulfate I, degradation product 22 -> N-acetyl-D-glucosamine + keratan sulfate I, degradation product 23 in the lysosome. beta-N-acetylhexosaminidase, lysosomal (EC 3.2.1.52), encoded by (HEXA and HEXB) or (HEXB) or (HEXA). PMID 10336991, 11707436, 12706724, 8993162.
- H2O + keratan sulfate I, degradation product 24 <-> H+ + sulfate + keratan sulfate I, degradation product 25 in the lysosome. N-acetylglucosamine-6-sulfatase, lysosomal (EC 3.1.6.14), encoded by GNS. PMID 3196333, 3689314, 3689315.
- H2O + keratan sulfate I, degradation product 25 -> N-acetyl-D-glucosamine + keratan sulfate I, degradation product 26 in the lysosome. beta-N-acetylhexosaminidase, lysosomal (EC 3.2.1.52), encoded by (HEXA and HEXB) or (HEXB) or (HEXA). PMID 10336991, 11707436, 12706724, 8993162.
- H2O + keratan sulfate I, degradation product 27 <-> H+ + sulfate + keratan sulfate I, degradation product 28 in the lysosome. N-acetylglucosamine-6-sulfatase, lysosomal (EC 3.1.6.14), encoded by GNS. PMID 3196333, 3689314, 3689315.
- H2O + keratan sulfate I, degradation product 28 -> N-acetyl-D-glucosamine + keratan sulfate I, degradation product 29 in the lysosome. beta-N-acetylhexosaminidase, lysosomal (EC 3.2.1.52), encoded by (HEXB) or (HEXA) or (HEXA and HEXB). PMID 10336991, 11707436, 12706724, 8993162.
- H2O + keratan sulfate I, degradation product 30 <-> H+ + sulfate + keratan sulfate I, degradation product 31 in the lysosome. N-acetylglucosamine-6-sulfatase, lysosomal (EC 3.1.6.14), encoded by GNS. PMID 3196333, 3689314, 3689315.
- H2O + keratan sulfate I, degradation product 31 -> N-acetyl-D-glucosamine + keratan sulfate I, degradation product 32 in the lysosome. beta-N-acetylhexosaminidase, lysosomal (EC 3.2.1.52), encoded by (HEXA) or (HEXA and HEXB) or (HEXB). PMID 10336991, 11707436, 12706724, 8993162.
- H2O + keratan sulfate I, degradation product 33 <-> H+ + sulfate + keratan sulfate I, degradation product 34 in the lysosome. N-acetylglucosamine-6-sulfatase, lysosomal (EC 3.1.6.14), encoded by GNS. PMID 3196333, 3689314, 3689315.
- H2O + keratan sulfate I, degradation product 34 -> N-acetyl-D-glucosamine + keratan sulfate I, degradation product 35 in the lysosome. beta-N-acetylhexosaminidase, lysosomal (EC 3.2.1.52), encoded by (HEXB) or (HEXA and HEXB) or (HEXA). PMID 10336991, 11707436, 12706724, 8993162.
- H2O + keratan sulfate I, degradation product 36 <-> H+ + sulfate + keratan sulfate I, degradation product 37 in the lysosome. N-acetylglucosamine-6-sulfatase, lysosomal (EC 3.1.6.14), encoded by GNS. PMID 3196333, 3689314, 3689315.
- H2O + keratan sulfate I, degradation product 37 -> N-acetyl-D-glucosamine + keratan sulfate I, degradation product 38 in the lysosome. beta-N-acetylhexosaminidase, lysosomal (EC 3.2.1.52), encoded by (HEXA and HEXB) or (HEXB) or (HEXA). PMID 10336991, 11707436, 12706724, 8993162.
- H2O + keratan sulfate II (core 2-linked), degradation product 1 <-> H+ + sulfate + keratan sulfate II (core 2-linked), degradation product 2 in the lysosome. galactose-6-sulfate sulfatase, lysosomal (EC 3.1.6.4), encoded by (CTSA) and (GLB1) and (GALNS) and (NEU1). PMID 11550799, 1755850, 1794986, 1953646, 2111707, 3143362, 39554, 7213753, 7575473, 8985184, 9020182, 9054950.
- 2 H2O + keratan sulfate II (core 2-linked), degradation product 2 -> 2 D-galactose + keratan sulfate II (core 2-linked), degradation product 3 in the lysosome. beta-galactosidase, lysosomal (EC 3.2.1.23), encoded by (CTSA) and (GLB1) and (GALNS) and (NEU1) or (CTSA) and (GLB1). PMID 11550799, 1755850, 1794986, 1953646, 2111707, 3143362, 39554, 7213753, 7575473, 8985184, 9020182, 9054950.
- 2 H2O + keratan sulfate II (core 2-linked), degradation product 3 -> H+ + N-acetyl-D-glucosamine + sulfate + keratan sulfate II (core 2-linked), degradation product 5 in the lysosome. beta-N-acetylhexosaminidase A, lysosomal, encoded by (HEXA) or (HEXA and HEXB). PMID 10336991, 11707436, 12706724, 8993162. Note that this reaction is specific to beta-N-acetylhexosaminidase A and cannot be catalyzed by beta-N-acetylhexosaminidase B (or presumably beta-N-acetylhexosaminidase S). This is also a lumped reaction, representing the cleavage of GalNAc4S or GalNAc6S and N-acetylgalactosamine 4-sulfatase or 6-sulfatase. NCD
- H2O + keratan sulfate II (core 2-linked), degradation product 5 -> D-galactose + keratan sulfate II (core 2-linked), degradation product 6 in the lysosome. beta-galactosidase, lysosomal (EC 3.2.1.23), encoded by (CTSA) and (GLB1) and (GALNS) and (NEU1) or (CTSA) and (GLB1). PMID 11550799, 1755850, 1794986, 1953646, 2111707, 3143362, 39554, 7213753, 7575473, 8985184, 9020182, 9054950.
- 2 H2O + keratan sulfate II (core 2-linked), degradation product 6 -> H+ + N-acetyl-D-glucosamine + sulfate + keratan sulfate II (core 2-linked), degradation product 8 in the lysosome. beta-N-acetylhexosaminidase A, lysosomal, encoded by (HEXA) or (HEXA and HEXB). PMID 10336991, 11707436, 12706724, 8993162. Note that this reaction is specific to beta-N-acetylhexosaminidase A and cannot be catalyzed by beta-N-acetylhexosaminidase B (or presumably beta-N-acetylhexosaminidase S). This is also a lumped reaction, representing the cleavage of GalNAc4S or GalNAc6S and N-acetylgalactosamine 4-sulfatase or 6-sulfatase. NCD
- H2O + keratan sulfate II (core 2-linked), degradation product 8 -> D-galactose + keratan sulfate II (core 2-linked), degradation product 9 in the lysosome. beta-galactosidase, lysosomal (EC 3.2.1.23), encoded by (CTSA) and (GLB1) and (GALNS) and (NEU1) or (CTSA) and (GLB1). PMID 11550799, 1755850, 1794986, 1953646, 2111707, 3143362, 39554, 7213753, 7575473, 8985184, 9020182, 9054950.
- H2O + keratan sulfate II (core 2-linked), degradation product 9 -> N-acetyl-D-glucosamine + F1alpha in the lysosome. beta-N-acetylhexosaminidase, lysosomal (EC 3.2.1.52), encoded by (HEXA and HEXB) or (HEXA) or (HEXB). PMID 10336991, 11707436, 12706724, 8993162.
- H2O + F1alpha -> D-galactose + Core 6 in the lysosome. beta-galactosidase, lysosomal (EC 3.2.1.18), encoded by (CTSA) and (GLB1) and (GALNS) and (NEU1) or (CTSA) and (GLB1). PMID 11550799, 1755850, 1794986, 1953646, 2111707, 3143362, 39554, 7213753, 7575473, 8985184, 9020182, 9054950.
- H2O + Core 6 -> N-acetyl-D-glucosamine + Tn antigen in the lysosome. N-acetylglucosaminidase, lysosomal, no gene assigned. EC 3.2.1.- This reaction is my best guess at how the GlcNAc-beta-1,6-GalNAc linkage is cleaved. NCD
- H+ + Tn antigen + UDP(3-) -> protein-linked serine or threonine residue (O-glycosylation site) + UDP-N-acetyl-D-galactosamine(2-) in the lysosome. N-acetylgalactosaminidase, alpha- (EC 3.2.1.49), encoded by NAGA. PMID 2174888, 2551294. Alpha-galactosidase B NJ
- H2O + keratan sulfate II (core 2-linked), degradation product 3 <-> H+ + sulfate + keratan sulfate II (core 2-linked), degradation product 4 in the lysosome. N-acetylglucosamine-6-sulfatase, lysosomal (EC 3.1.6.14), encoded by GNS. PMID 3196333, 3689314, 3689315.
- H2O + keratan sulfate II (core 2-linked), degradation product 4 -> N-acetyl-D-glucosamine + keratan sulfate II (core 2-linked), degradation product 5 in the lysosome. beta-N-acetylhexosaminidase, lysosomal (EC 3.2.1.52), encoded by (HEXA and HEXB) or (HEXA) or (HEXB). PMID 10336991, 11707436, 12706724, 8993162.
- H2O + keratan sulfate II (core 2-linked), degradation product 6 <-> H+ + sulfate + keratan sulfate II (core 2-linked), degradation product 7 in the lysosome. N-acetylglucosamine-6-sulfatase, lysosomal (EC 3.1.6.14), encoded by GNS. PMID 3196333, 3689314, 3689315.
- H2O + keratan sulfate II (core 2-linked), degradation product 7 -> N-acetyl-D-glucosamine + keratan sulfate II (core 2-linked), degradation product 8 in the lysosome. beta-N-acetylhexosaminidase, lysosomal (EC 3.2.1.52), encoded by (HEXB) or (HEXA) or (HEXA and HEXB). PMID 10336991, 11707436, 12706724, 8993162.
- H2O + keratan sulfate II (core 4-linked), degradation product 1 <-> H+ + sulfate + keratan sulfate II (core 4-linked), degradation product 2 in the lysosome. galactose-6-sulfate sulfatase, lysosomal (EC 3.1.6.4), encoded by (CTSA) and (GLB1) and (GALNS) and (NEU1). PMID 11550799, 1755850, 1794986, 1953646, 2111707, 3143362, 39554, 7213753, 7575473, 8985184, 9020182, 9054950.
- 2 H2O + keratan sulfate II (core 4-linked), degradation product 2 -> 2 D-galactose + keratan sulfate II (core 4-linked), degradation product 3 in the lysosome. beta-galactosidase, lysosomal (EC 3.2.1.23), encoded by (CTSA) and (GLB1) and (GALNS) and (NEU1) or (CTSA) and (GLB1). PMID 11550799, 1755850, 1794986, 1953646, 2111707, 3143362, 39554, 7213753, 7575473, 8985184, 9020182, 9054950.
- 3 H2O + keratan sulfate II (core 4-linked), degradation product 3 -> H+ + 2 N-acetyl-D-glucosamine + sulfate + keratan sulfate II (core 2-linked), degradation product 5 in the lysosome. beta-N-acetylhexosaminidase A, lysosomal, encoded by (HEXA) or (HEXA and HEXB). PMID 10336991, 11707436, 12706724, 8993162. Note that this reaction is specific to beta-N-acetylhexosaminidase A and cannot be catalyzed by beta-N-acetylhexosaminidase B (or presumably beta-N-acetylhexosaminidase S). This is also a lumped reaction, representing the cleavage of GalNAc4S or GalNAc6S and N-acetylgalactosamine 4-sulfatase or 6-sulfatase. NCD
- H2O + keratan sulfate II (core 4-linked), degradation product 3 <-> H+ + sulfate + keratan sulfate II (core 4-linked), degradation product 4 in the lysosome. N-acetylglucosamine-6-sulfatase, lysosomal (EC 3.1.6.14), encoded by GNS. PMID 3196333, 3689314, 3689315.
- 2 H2O + keratan sulfate II (core 4-linked), degradation product 4 -> 2 N-acetyl-D-glucosamine + keratan sulfate II (core 2-linked), degradation product 5 in the lysosome. beta-N-acetylhexosaminidase, lysosomal (EC 3.2.1.52), encoded by (HEXA and HEXB) or (HEXA) or (HEXB). PMID 10336991, 11707436, 12706724, 8993162.
- H2O + keratan sulfate II (core 2-linked) -> N-acetylneuraminate + keratan sulfate II (core 2-linked), degradation product 1 in the lysosome. sialidase, lysosomal (EC 3.2.1.18), encoded by (CTSA) and (GLB1) and (GALNS) and (NEU1). PMID 11550799, 1755850, 1794986, 1953646, 2111707, 3143362, 39554, 7213753, 7575473, 8985184, 9020182, 9054950.
- H2O + keratan sulfate II (core 4-linked) -> N-acetylneuraminate + keratan sulfate II (core 4-linked), degradation product 1 in the lysosome. sialidase, lysosomal (EC 3.2.1.18), encoded by (CTSA) and (GLB1) and (GALNS) and (NEU1). PMID 11550799, 1755850, 1794986, 1953646, 2111707, 3143362, 39554, 7213753, 7575473, 8985184, 9020182, 9054950.